AGORA2 Enterococcus faecalis CH136, a genome-scale metabolic model of Enterococcus faecalis CH136: subsystems with one or two reactions

- 2-Hydroxymuconate <-> 4-Oxalocrotonate in the cytosol. 4-oxalocrotonate tautomerase (EC 5.3.2.6), encoded by UME_RS17610.
Subsystem: Benzoate degradation

- 4-nitrophenyl phosphate(2-) + H2O -> H+ + phosphate + 4-Hydroxynitrobenzene, p-Nitrophenol in the cytosol. 4-Nitrophenyl phosphate phosphohydrolase (EC 3.1.3.1, 3.1.3.2, 3.1.3.41), encoded by UME_RS18330.
Subsystem: Aminobenzoate degradation

- L-ascorbate-6-phosphate + H2O -> 3-keto-L-gulonate-6-phosphate + H+ in the cytosol. L-ascorbate 6-phosphate lactonase (EC 3.1.1.-), encoded by UME_RS09875.
Subsystem: Ascorbate and aldarate metabolism

- L-aspartate + H+ -> beta-alanine + CO2 in the cytosol. Aspartate 1-Decarboxylase (EC 4.1.1.11, 4.1.1.15), encoded by 1158661.3.1708.peg.
Subsystem: Beta-alanine metabolism

- dTTP + D-Glucose 1-phosphate + H+ -> dTDP-glucose(2-) + Diphosphate in the cytosol. Glucose-1-Phosphate Thymidylyltransferase (EC 2.7.7.24), encoded by UME_RS14285.
- dTDP-glucose(2-) -> dTDP-4-dehydro-6-deoxy-alpha-D-glucose(2-) + H2O in the cytosol. DTDPglucose 4, 6-Dehydratase (EC 4.2.1.46), encoded by UME_RS14190 or UME_RS14275.
Subsystem: Nucleotide sugar metabolism

- H2O + Lactulose -> D-Fructose + D-Galactose in the cytosol. B-galactosidase (Lactulose), encoded by 1158661.3.1702_15.peg.
Subsystem: Heparan sulfate degradation

- L-Glutamyl-tRNA(Glu) + H+ + NADPH -> L-Glutamate 1-semialdehyde + NADP+ + tRNA (Glu) in the cytosol. glutamyl-tRNA reductase (EC 1.2.1.70), no gene assigned.
- ATP + L-glutamate + tRNA (Glu) -> AMP + L-Glutamyl-tRNA(Glu) + Diphosphate in the cytosol. Glutamyl-tRNA synthetase (EC 6.1.1.17), encoded by UME_RS04280.
Subsystem: tRNA Charging

- GTP + H2O -> 7,8-dihydroneopterin 3-triphosphate(4-) + Formate + H+ in the cytosol. GTP Cyclohydrolase I (EC 3.5.4.16), encoded by 1158661.3.3026_1.peg.
Subsystem: Tetrahydrobiopterin metabolism

- CO2 + H2O <-> H+ + Bicarbonate in the cytosol. Carboxylic Acid Dissociation (EC 4.2.1.1), no gene assigned.
Subsystem: Miscellaneous

- H2O + selenomethionine <-> 2-Oxobutanoate + Methaneselenol + Ammonium in the cytosol. Cystathionine Gamma-Lyase (EC 4.4.1.1), encoded by 1158661.3.323.peg.
- ATP + H2O + Selenide -> AMP + phosphate + Selenophosphate in the cytosol. Selenophosphate Synthase (EC 2.7.9.3), encoded by UME_RS15650.
Subsystem: Selenoamino acid metabolism

- H2O + Isochorismate -> 2,3-Dihydro-2,3-dihydroxybenzoate + Pyruvate in the cytosol. isochorismatase (EC 3.3.2.1), encoded by UME_RS18885.
Subsystem: Biosynthesis of siderophore group nonribosomal peptides

- H+ + Oxaloacetate -> CO2 + Pyruvate in the cytosol. Oxaloacetate Decarboxylase (EC 1.1.1.38, 1.1.1.40, 4.1.1.-, 4.1.1.3), encoded by UME_RS03960 or UME_RS04000 or UME_RS03995 or UME_RS03955.
- ATP + D-glycerate -> 3-Phospho-D-glycerate + ADP + H+ in the cytosol. ATP:(R)-Glycerate 3-Phosphotransferase Ec:2.7.1.31, encoded by UME_RS16010.
Subsystem: Unassigned

- H2O + Diphosphate -> H+ + 2 phosphate in the cytosol. Inorganic Diphosphatase (EC 3.6.1.1), encoded by UME_RS11875.
Subsystem: Oxidative phosphorylation

- ATP + Lipoate <-> lipoyl-AMP(1-) + Diphosphate in the cytosol. RE1944 (EC 2.3.1.65), encoded by UME_RS17050 or UME_RS07550.
Subsystem: Lipoate metabolism

- dTDP-4-dehydro-6-deoxy-L-mannose(2-) + H+ + NADPH <-> dTDP-L-rhamnose + NADP+ in the cytosol. dTDP-4-dehydrorhamnose reductase, reversible (EC 1.1.1.133), encoded by UME_RS14270.
Subsystem: Lipopolysaccharide biosynthesis

- H2O + Peptide-L-methionine + Oxidized thioredoxin <-> Peptide-L-methionine (R)-S-oxide + Reduced thioredoxin in the cytosol. Peptide-methionine thioredoxin-disulfide S-oxidoreductase, encoded by UME_RS19220.
Subsystem: Others

- H+ + NADPH + Oxidized thioredoxin <-> NADP+ + Reduced thioredoxin in the cytosol. Thioredoxin reductase (EC 1.8.1.9), encoded by UME_RS10885 or UME_RS17795.
Subsystem: Sulfur metabolism